# Cardiolipin Biosynthesis CL(8:0/15:0/18:0/21:0) (SMP0231717)

Organism: Homo sapiens
Category: Metabolite Pathway / Metabolic

## Summary
Cardiolipin (CL) is an important component of the inner mitochondrial membrane where it constitutes about 20% of the total lipid composition. It is essential for the optimal function of numerous enzymes that are involved in mitochondrial energy metabolism (Wikipedia). Cardiolipin biosynthesis occurs mainly in the mitochondria, but there also exists an alternative synthesis route for CDP-diacylglycerol that takes place in the endoplasmic reticulum. This second route may supplement this pathway. All membrane-localized enzymes are coloured dark green in the image. First, dihydroxyacetone phosphate (or glycerone phosphate) from glycolysis is used by the cytosolic enzyme glycerol-3-phosphate dehydrogenase [NAD(+)] to synthesize sn-glycerol 3-phosphate. Second, the mitochondrial outer membrane enzyme glycerol-3-phosphate acyltransferase esterifies an acyl-group to the sn-1 position of sn-glycerol 3-phosphate to form 1-acyl-sn-glycerol 3-phosphate (lysophosphatidic acid or LPA). Third, the enzyme 1-acyl-sn-glycerol-3-phosphate acyltransferase converts LPA into phosphatidic acid (PA or 1,2-diacyl-sn-glycerol 3-phosphate) by esterifying an acyl-group to the sn-2 position of the glycerol backbone. PA is then transferred to the inner mitochondrial membrane to continue cardiolipin synthesis. Fourth, magnesium-dependent phosphatidate cytidylyltransferase catalyzes the conversion of PA into CDP-diacylglycerol. Fifth, CDP-diacylglycerol--glycerol-3-phosphate 3-phosphatidyltransferase synthesizes phosphatidylglycerophosphate (PGP). Sixth, phosphatidylglycerophosphatase and protein-tyrosine phosphatase dephosphorylates PGP to form phosphatidylglycerol (PG). Last, cardiolipin synthase catalyzes the synthesis of cardiolipin by transferring a phosphatidyl group from a second CDP-diacylglycerol to PG. It requires a divalent metal cation cofactor.

## Reactions among these elements
1. Dihydroxyacetone phosphate + NADH => Glycerol 3-phosphate + NAD; enzyme: Glycerol-3-phosphate dehydrogenase [NAD(+)], cytoplasmic (GPD1)
2. Octanoyl-CoA + Glycerol 3-phosphate => Coenzyme A + LysoPA(8:0/0:0); enzyme: Glycerol-3-phosphate acyltransferase (GPAM)
3. LysoPA(8:0/0:0) + Pentadecanoyl-CoA => Coenzyme A + PA(8:0/15:0); enzyme: 1-Acyl-sn-glycerol-3-phosphate acyltransferase epsilon

## Proteins
Glycerol-3-phosphate dehydrogenase [NAD(+)], cytoplasmic (GPD1, P21695); 1-Acyl-sn-glycerol-3-phosphate acyltransferase epsilon (AGPAT5, Q9NUQ2); Phosphatidate cytidylyltransferase 2 (CDS2, O95674); CDP-diacylglycerol--glycerol-3-phosphate 3-phosphatidyltransferase, mitochondrial (PGS1, Q32NB8); Phosphatidylglycerophosphatase and protein-tyrosine phosphatase 1 (PTPMT1, Q8WUK0); Cardiolipin synthase (CRLS1, Q9UJA2); Glycerol-3-phosphate acyltransferase

## Genes in the diagram
GPAM

## Metabolites
Coenzyme A; Cytidine monophosphate; Cytidine triphosphate; Dihydroxyacetone phosphate; Glycerol 3-phosphate; Hydrogen Ion; LysoPA(8:0/0:0); NAD; NADH; Octanoyl-CoA; PA(8:0/15:0); Pentadecanoyl-CoA; PG(16:0/16:0); Phosphate; Pyrophosphate; Water

## References
PMID 16678169, PMID 21173190, PMID 22409430, PMID 18238778, PMID 16460752, PMID 24549054, PMID 7772607, PMID 14702039, PMID 17974005